Arginine and proline metabolism in Homo sapiens
Subsystem of blankName (QuantitativeBiology/ai-hackathon-humangem), a genome-scale metabolic model of Homo sapiens. It holds 99 reactions and 58 genes.

1. Carbamoyl-phosphate:L-ornithine carbamoyltransferase, EC 2.1.3.3
   citrulline + H+ + Pi <-> carbamoyl-phosphate + ornithine  (mitochondria)
   Genes: OTC
   Evidence: PMID 12788037, 893420
   Rhea 19516, 19513; KEGG R01398; MetaNetX MNXR102137

2. L-Ornithine:2-oxo-acid aminotransferase, EC 2.6.1.13
   AKG + ornithine <-> glutamate + L-glutamate 5-semialdehyde  (mitochondria)
   Genes: OAT
   Evidence: PMID 11465067, 3816496, 6819292
   Rhea 25160; KEGG R00667; MetaNetX MNXR102220

3. L-glutamate gamma-semialdehyde:NAD+ oxidoreductase, EC 1.5.1.12
   glutamate + 2 H+ + NADH <-> H2O + L-glutamate 5-semialdehyde + NAD+  (mitochondria)
   Genes: ALDH4A1
   Evidence: PMID 1286669, 2211729
   Rhea 30238, 30235; KEGG R00245; MetaNetX MNXR103352

4. MAR03820, EC 1.5.1.12
   1-pyrroline-5-carboxylate + H+ + H2O <-> L-glutamate 5-semialdehyde  (mitochondria)
   Genes: ALDH4A1
   Evidence: PMID 1286669, 2211729, 8621661
   Rhea 28234; KEGG R03314; MetaNetX MNXR99897

5. ATP:L-glutamate 5-phosphotransferase, EC 2.7.2.11
   ATP + glutamate -> ADP + glutamyl-5-phosphate  (mitochondria)
   Genes: ALDH18A1
   Evidence: PMID 10736367, 8761662
   Rhea 14877; KEGG R00239; MetaNetX MNXR100277

6. L-glutamate-5-semialdehyde:NADP+ 5-oxidoreductase (phosphorylating), EC 1.2.1.41
   glutamyl-5-phosphate + H+ + NADPH -> L-glutamate 5-semialdehyde + NADP+ + Pi  (mitochondria)
   Genes: ALDH18A1
   Evidence: PMID 10736367, 8761662
   Rhea 19541; KEGG R03313; MetaNetX MNXR99896

7. acetyl-CoA:L-glutamate N-acetyltransferase
   acetyl-CoA + glutamate -> CoA + H+ + N-acetyl-L-glutamate  (mitochondria)
   Genes: NAGS
   Rhea 24293, 24292; KEGG R00259; MetaNetX MNXR95259

8. L-Arginine amidinohydrolase, EC 3.5.3.1
   arginine + H2O -> ornithine + urea  (cytosol)
   Genes: ARG1
   Evidence: PMID 12055339, 3583682, 743206, 9144563
   Rhea 20570, 20569; KEGG R00551; MetaNetX MNXR95945

9. L-ornithine carboxy-lyase (putrescine-forming), EC 4.1.1.17
   H+ + ornithine -> CO2 + putrescine  (cytosol)
   Genes: ODC1
   Evidence: PMID 10623504, 15670771, 6853503, 8608396
   Rhea 22965, 22964; KEGG R00670; MetaNetX MNXR102209

10. S-adenosylmethioninamine:putrescine 3-aminopropyltransferase, EC 2.5.1.16
   putrescine + S-adenosylmethioninamine -> 5-methylthioadenosine + H+ + spermidine  (cytosol)
   Genes: SRM
   Evidence: PMID 2730590, 3109311
   Rhea 12722, 12721; KEGG R01920; MetaNetX MNXR95860

11. S-methyl-5'-thioadenosine:phosphate S-methyl-5-thio-alpha-D-ribosyl-transferase, EC 2.4.2.28
   5-methylthioadenosine + Pi -> adenine + methylthioribose-1p  (cytosol)
   Genes: MTAP
   Evidence: PMID 1903946, 415762, 5378381, 7732755
   Rhea 11853, 11852; KEGG R01402; MetaNetX MNXR101745

12. S-adenosylmethioninamine:spermidine 3-aminopropyltransferase, EC 2.5.1.16, 2.5.1.22
   S-adenosylmethioninamine + spermidine -> 5-methylthioadenosine + H+ + spermine  (cytosol)
   Genes: SMS or SRM
   Evidence: PMID 2730590, 3109311
   Rhea 19973; KEGG R02869; MetaNetX MNXR96042

13. MAR06929, EC 2.3.1.57
   CoA + H+ + N1-acetylspermine <-> acetyl-CoA + spermine  (cytosol)
   Genes: SAT1 or SAT2
   Evidence: PMID 10978316
   MetaNetX MNXR97455

14. MAR06938, EC 2.3.1.57
   CoA + H+ + N1-acetylspermidine <-> acetyl-CoA + spermidine  (cytosol)
   Genes: SAT1 or SAT2
   Evidence: PMID 10978316
   MetaNetX MNXR104491

15. MAR06940
   CoA + H+ + N8-acetylspermidine <-> acetyl-CoA + spermidine  (cytosol)
   MetaNetX MNXR104492

16. MAR06956
   CoA + H+ + N1,N12-diacetylspermine <-> acetyl-CoA + N1-acetylspermine  (cytosol)
   MetaNetX MNXR103503

17. MAR06960
   CoA + H+ + N1,N8-diacetylspermidine <-> acetyl-CoA + N1-acetylspermidine  (cytosol)
   MetaNetX MNXR103502

18. acetyl-CoA:putrescine N-acetyltransferase, EC 2.3.1.57
   acetyl-CoA + putrescine -> CoA + H+ + N-acetylputrescine  (cytosol)
   Genes: SAT1 or SAT2
   Rhea 25182, 25181; KEGG R01154; MetaNetX MNXR103335

19. N-Acetylputrescine:oxygen oxidoreductase(deaminating)(flavin-containing), EC 1.4.3.4
   H2O + N-acetylputrescine + O2 -> H+ + H2O2 + N4-acetylaminobutanal + NH3  (cytosol)
   Genes: AOC1 or MAOB or AOC3 or AOC2 or MAOA
   Rhea 70283; KEGG R04025; MetaNetX MNXR95900

20. N4-Acetylaminobutanal:NAD+ oxidoreductase, EC 1.2.1.3
   H2O + N4-acetylaminobutanal + NAD+ -> 4-acetamidobutanoate + 2 H+ + NADH  (cytosol)
   Genes: ALDH3A2 or ALDH2 or ALDH1B1 or ALDH9A1 or ALDH7A1
   Rhea 31231; KEGG R05050; MetaNetX MNXR101805

21. N1-acetylspermidine:oxygen oxidoreductase (3-acetamidopropanal-forming), EC 1.5.3.13, 1.5.3.16
   H2O + N1-acetylspermidine + O2 -> acetamidopropanal + H2O2 + putrescine  (cytosol)
   Genes: SMOX or PAOX
   Evidence: PMID 11454677, 9359869, 11454677, 9359869, 9359869, 11454677, 11454677, 9359869, 9359869, 11454677, 11454677, 9359869, 11454677, 9359869, 11454677, 9359869, 9359869, 11454677, 11454677, 9359869
   Rhea 25812; KEGG R09074; MetaNetX MNXR103519

22. Putrescine:oxygen oxidoreductase (deaminating), EC 1.4.3.22
   H2O + O2 + putrescine -> 4-aminobutanal + H+ + H2O2 + NH3  (cytosol)
   Genes: AOC1 or AOC2
   Rhea 18273; KEGG R01151; MetaNetX MNXR103334

23. N1-acetylspermine:oxygen oxidoreductase (3-acetamidopropanal-forming), EC 1.5.3.13, 1.5.3.16
   H2O + N1-acetylspermine + O2 -> acetamidopropanal + H2O2 + spermidine  (cytosol)
   Genes: SMOX or PAOX
   Evidence: PMID 11454677, 9359869, 9359869, 11454677, 11454677, 9359869, 11454677, 9359869, 11454677, 9359869, 11454677, 9359869, 9359869, 11454677, 11454677, 9359869, 9359869, 11454677, 11454677, 9359869
   Rhea 16133; KEGG R03899; MetaNetX MNXR103521

24. MAR06941, EC 1.4.3.6, 1.4.3.21, 1.4.3.22
   H2O + O2 + spermidine -> H+ + H2O2 + NH3 + spermidine monoaldehyde 1  (cytosol)
   Genes: AOC1 or AOC3 or AOC2
   Evidence: PMID 10047787, 7040832
   MetaNetX MNXR103473

25. MAR06947, EC 1.4.3.6, 1.4.3.21, 1.4.3.22
   H2O + O2 + spermidine monoaldehyde 1 -> H+ + H2O2 + NH3 + spermidine dialdehyde  (cytosol)
   Genes: AOC1 or AOC3 or AOC2
   Evidence: PMID 7040832, 10047787
   MetaNetX MNXR103885

26. MAR06953, EC 1.2.1.-
   H2O + NAD+ + spermidine monoaldehyde 1 -> 2 H+ + NADH + putreanine  (cytosol)
   Genes: FAR2 or ALDH8A1 or FAR1
   Evidence: PMID 7040832, 10047787
   MetaNetX MNXR103653

27. MAR06944, EC 1.4.3.6, 1.4.3.21, 1.4.3.22
   H2O + O2 + spermidine -> H+ + H2O2 + NH3 + spermidine monoaldehyde 2  (cytosol)
   Genes: AOC1 or AOC3 or AOC2
   Evidence: PMID 7040832, 10047787
   MetaNetX MNXR103468

28. MAR06950, EC 1.4.3.6, 1.4.3.21, 1.4.3.22
   H2O + O2 + spermidine monoaldehyde 2 -> H+ + H2O2 + NH3 + spermidine dialdehyde  (cytosol)
   Genes: AOC1 or AOC3 or AOC2
   Evidence: PMID 10047787, 7040832
   MetaNetX MNXR103469

29. MAR06954, EC 1.2.1.-
   H2O + NAD+ + spermidine monoaldehyde 2 -> 2 H+ + isoputreanine + NADH  (cytosol)
   Genes: FAR2 or ALDH8A1 or FAR1
   Evidence: PMID 7040832, 10047787
   MetaNetX MNXR103654

30. spermidine:NAD+ oxidoreductase, EC 2.5.1.46
   dehydrospermidine + H+ + NADH <-> NAD+ + spermidine  (cytosol)
   Genes: DHPS
   Evidence: PMID 9188485, 9188485, 9188485, 9188485
   Rhea 19908, 19905; KEGG R07477; MetaNetX MNXR103562

31. MAR06967, EC 2.5.1.46
   1,3-diaminopropane + deoxyhypusine <-> lysine + spermidine  (cytosol)
   Genes: DHPS
   Evidence: PMID 9188485, 9188485, 9188485, 9188485
   MetaNetX MNXR103564

32. MAR06931, EC 1.4.3.6, 1.4.3.21, 1.4.3.22
   H2O + O2 + spermine -> H+ + H2O2 + NH3 + spermine monoaldehyde  (cytosol)
   Genes: AOC1 or AOC3 or AOC2
   Evidence: PMID 7040832, 10047787
   MetaNetX MNXR103467

33. MAR06934, EC 1.4.3.6, 1.4.3.21, 1.4.3.22
   H2O + O2 + spermine monoaldehyde -> H+ + H2O2 + NH3 + spermine dialdehyde  (cytosol)
   Genes: AOC1 or AOC3 or AOC2
   Evidence: PMID 10047787, 7040832
   MetaNetX MNXR103472

34. MAR06973, EC 1.2.1.-
   2 H+ + NADH + spermic acid 1 <-> H2O + NAD+ + spermine monoaldehyde  (cytosol)
   Genes: FAR2 or ALDH8A1 or FAR1
   Evidence: PMID 10047787, 7040832
   MetaNetX MNXR103655

35. N2-Acetyl-L-ornithine amidohydrolase, EC 3.5.1.14
   H2O + N-acetylornithine <-> acetate + ornithine  (cytosol)
   Genes: ACY1
   Rhea 15941; KEGG R00669; MetaNetX MNXR95377

36. L-Arginine iminohydrolase, EC 3.5.3.6
   arginine + H2O -> citrulline + H+ + NH3  (cytosol)
   Rhea 19597; KEGG R00552

37. carbonate hydro-lyase (carbon-dioxide-forming), EC 4.2.1.1
   CO2 + H2O <-> H+ + HCO3-  (mitochondria)
   Genes: CA5B or CA5A
   Rhea 10750, 10748; KEGG R10092; MetaNetX MNXR100482

38. S-adenosyl-L-methionine carboxy-lyase [S-adenosyl 3-(methylsulfanyl)propylamine-forming], EC 4.1.1.50
   H+ + SAM -> CO2 + S-adenosylmethioninamine  (cytosol)
   Genes: AMD1
   Evidence: PMID 1764068
   Rhea 15982, 15981; KEGG R00178; MetaNetX MNXR95455

39. L-arginine,NADPH:oxygen oxidoreductase (N-(omega)-hydroxyarginine-forming), EC 1.14.13.39
   arginine + H+ + NADPH + O2 <-> H2O + N-(omega)-hydroxyarginine + NADP+  (cytosol)
   Genes: NOS2 or NOS1 or NOS3
   Evidence: PMID 11125020, 7515853
   Rhea 24660; KEGG R00558; MetaNetX MNXR102006, MNXR106582

40. N-(omega)-Hydroxyarginine,NADPH:oxygen oxidoreductase (nitric-oxide-forming), EC 1.14.13.39
   2 N-(omega)-hydroxyarginine + NADPH + 2 O2 -> 2 citrulline + H+ + 2 H2O + NADP+ + 2 NO  (cytosol)
   Genes: NOS2 or NOS1 or NOS3
   Rhea 24664; KEGG R00111; MetaNetX MNXR102007, MNXR106395

41. L-arginine carboxy-lyase (agmatine-forming), EC 4.1.1.19
   arginine + H+ -> agmatine + CO2  (mitochondria)
   Genes: AZIN2
   Evidence: PMID 10800966, 14738999
   Rhea 17641; KEGG R00566; MetaNetX MNXR95940

42. Agmatine amidinohydrolase, EC 3.5.3.11
   agmatine + H2O -> putrescine + urea  (mitochondria)
   Genes: AGMAT
   Evidence: PMID 11804860, 14648699
   Rhea 13930, 13929; KEGG R01157; MetaNetX MNXR95554

43. L-ornithine carboxy-lyase (putrescine-forming), EC 4.1.1.17
   H+ + ornithine -> CO2 + putrescine  (extracellular)
   Genes: ODC1
   Evidence: PMID 10623504, 15670771, 6853503, 8608396
   Rhea 22965, 22964; KEGG R00670; MetaNetX MNXR102209

44. Putrescine:oxygen oxidoreductase (deaminating), EC 1.4.3.10, 1.4.3.6
   H2O + O2 + putrescine -> 4-aminobutanal + H+ + H2O2 + NH3  (extracellular)
   Genes: AOC1 or AOC3 or AOC2
   Evidence: PMID 12072962, 15795708, 17006978, 6403048
   Rhea 18273; KEGG R01151; MetaNetX MNXR103334

45. S-Adenosyl-L-methionine:guanidinoacetate N-methyltransferase, EC 2.1.1.2
   creatine + H+ + SAH <-> guanidinoacetate + SAM  (cytosol)
   Genes: GAMT
   Evidence: PMID 11165387, 12969151, 13192118, 15465786, 8547310
   Rhea 10656; KEGG R01883; MetaNetX MNXR107215, MNXR99917

46. MAR06932, EC 1.4.3.6, 1.4.3.21, 1.4.3.22
   H2O + O2 + spermine -> H+ + H2O2 + NH3 + spermine monoaldehyde  (extracellular)
   Genes: AOC1 or AOC3 or AOC2
   Evidence: PMID 7040832, 10047787
   MetaNetX MNXR103467

47. MAR06935, EC 1.4.3.6, 1.4.3.21, 1.4.3.22
   H2O + O2 + spermine monoaldehyde -> H+ + H2O2 + NH3 + spermine dialdehyde  (extracellular)
   Genes: AOC1 or AOC3 or AOC2
   Evidence: PMID 10047787, 7040832
   MetaNetX MNXR103472

48. MAR06942, EC 1.4.3.6, 1.4.3.21, 1.4.3.22
   H2O + O2 + spermidine -> H+ + H2O2 + NH3 + spermidine monoaldehyde 1  (extracellular)
   Genes: AOC1 or AOC3 or AOC2
   Evidence: PMID 10047787, 7040832
   MetaNetX MNXR103473

49. MAR06948, EC 1.4.3.6, 1.4.3.21, 1.4.3.22
   H2O + O2 + spermidine monoaldehyde 1 -> H+ + H2O2 + NH3 + spermidine dialdehyde  (extracellular)
   Genes: AOC1 or AOC3 or AOC2
   Evidence: PMID 7040832, 10047787
   MetaNetX MNXR103885

50. MAR06945, EC 1.4.3.6, 1.4.3.21, 1.4.3.22
   H2O + O2 + spermidine -> H+ + H2O2 + NH3 + spermidine monoaldehyde 2  (extracellular)
   Genes: AOC1 or AOC3 or AOC2
   Evidence: PMID 7040832, 10047787
   MetaNetX MNXR103468

51. MAR06951, EC 1.4.3.6, 1.4.3.21, 1.4.3.22
   H2O + O2 + spermidine monoaldehyde 2 -> H+ + H2O2 + NH3 + spermidine dialdehyde  (extracellular)
   Genes: AOC1 or AOC3 or AOC2
   Evidence: PMID 10047787, 7040832
   MetaNetX MNXR103469

52. MAR06955, EC 2.6.1.82
   1-pyrroline + H2O <-> 4-aminobutanal  (mitochondria)
   Evidence: PMID 7040832, 10047787
   Rhea 22591, 22588; KEGG R07408; MetaNetX MNXR103470

53. 4-Aminobutyraldehyde:NAD+ oxidoreductase, EC 1.2.1.3
   4-aminobutanal + H2O + NADP+ -> 4-aminobutyrate + 2 H+ + NADPH  (mitochondria)
   Genes: ALDH3A2 or ALDH2 or ALDH1B1 or ALDH9A1 or ALDH7A1
   Evidence: PMID 10467734, 11790142, 4817964, 8155713, 8645224, 8786138
   Rhea 30803; KEGG R01986; MetaNetX MNXR94991

54. MAR06957
   CoA + H+ + N1,N12-diacetylspermine <-> acetyl-CoA + N1-acetylspermine  (peroxisome)

55. MAR06930, EC 2.3.1.57
   CoA + H+ + N1-acetylspermine <-> acetyl-CoA + spermine  (peroxisome)
   Genes: SAT1 or SAT2
   Evidence: PMID 10978316
   MetaNetX MNXR97455

56. MAR06939, EC 2.3.1.57
   CoA + H+ + N1-acetylspermidine <-> acetyl-CoA + spermidine  (peroxisome)
   Genes: SAT1 or SAT2
   Evidence: PMID 10978316

57. MAR06943, EC 1.4.3.6, 1.4.3.21, 1.4.3.22
   FAD + H2O + spermidine -> FADH2 + H+ + NH3 + spermidine monoaldehyde 1  (peroxisome)
   Genes: AOC1 or AOC3 or AOC2
   Evidence: PMID 10047787, 7040832
   MetaNetX MNXR103473

58. MAR06949, EC 1.4.3.6, 1.4.3.21, 1.4.3.22
   FAD + H2O + spermidine monoaldehyde 1 -> FADH2 + H+ + NH3 + spermidine dialdehyde  (peroxisome)
   Genes: AOC1 or AOC3 or AOC2
   Evidence: PMID 7040832, 10047787
   MetaNetX MNXR103885

59. MAR06946, EC 1.4.3.6, 1.4.3.21, 1.4.3.22
   FAD + H2O + spermidine -> FADH2 + H+ + NH3 + spermidine monoaldehyde 2  (peroxisome)
   Genes: AOC1 or AOC3 or AOC2
   Evidence: PMID 7040832, 10047787
   MetaNetX MNXR103468

60. MAR06952, EC 1.4.3.6, 1.4.3.21, 1.4.3.22
   FAD + H2O + spermidine monoaldehyde 2 -> FADH2 + H+ + NH3 + spermidine dialdehyde  (peroxisome)
   Genes: AOC1 or AOC3 or AOC2
   Evidence: PMID 10047787, 7040832
   MetaNetX MNXR103469

61. MAR06933, EC 1.4.3.6, 1.4.3.21, 1.4.3.22
   FAD + H2O + spermine -> FADH2 + H+ + NH3 + spermine monoaldehyde  (peroxisome)
   Genes: AOC1 or AOC3 or AOC2
   Evidence: PMID 7040832, 10047787
   MetaNetX MNXR103467

62. MAR06936, EC 1.4.3.6, 1.4.3.21, 1.4.3.22
   FAD + H2O + spermine monoaldehyde -> FADH2 + H+ + NH3 + spermine dialdehyde  (peroxisome)
   Genes: AOC1 or AOC3 or AOC2
   Evidence: PMID 10047787, 7040832
   MetaNetX MNXR103472

63. N1-acetylspermine:oxygen oxidoreductase (3-acetamidopropanal-forming), EC 1.5.3.13, 1.5.3.16
   FAD + H2O + N1-acetylspermine -> acetamidopropanal + FADH2 + spermidine  (peroxisome)
   Genes: SMOX or PAOX
   Evidence: PMID 11454677, 9359869, 9359869, 11454677, 11454677, 9359869, 11454677, 9359869, 11454677, 9359869, 11454677, 9359869, 9359869, 11454677, 11454677, 9359869, 9359869, 11454677, 11454677, 9359869
   Rhea 16133; KEGG R03899; MetaNetX MNXR103521

64. MAR06963, EC 1.5.3.13, 1.5.3.16
   H2O + N1,N12-diacetylspermine + O2 -> acetamidopropanal + H2O2 + N1-acetylspermidine  (cytosol)
   Genes: SMOX or PAOX
   Evidence: PMID 11454677, 9359869, 9359869, 9359869, 11454677, 9359869, 11454677, 11454677, 9359869, 9359869, 11454677, 9359869, 11454677, 11454677, 9359869, 11454677, 9359869, 11454677, 9359869, 11454677
   MetaNetX MNXR103520

65. MAR06964, EC 1.5.3.13, 1.5.3.16
   FAD + H2O + N1,N12-diacetylspermine -> acetamidopropanal + FADH2 + N1-acetylspermidine  (peroxisome)
   Genes: SMOX or PAOX
   Evidence: PMID 11454677, 9359869, 9359869, 9359869, 11454677, 9359869, 11454677, 11454677, 9359869, 9359869, 11454677, 9359869, 11454677, 11454677, 9359869, 11454677, 9359869, 11454677, 9359869, 11454677
   MetaNetX MNXR103520

66. N1-acetylspermidine:oxygen oxidoreductase (3-acetamidopropanal-forming), EC 1.5.3.13, 1.5.3.16
   FAD + H2O + N1-acetylspermidine -> acetamidopropanal + FADH2 + putrescine  (peroxisome)
   Genes: SMOX or PAOX
   Evidence: PMID 11454677, 9359869, 11454677, 9359869, 9359869, 11454677, 11454677, 9359869, 9359869, 11454677, 11454677, 9359869, 11454677, 9359869, 11454677, 9359869, 9359869, 11454677, 11454677, 9359869
   Rhea 25812; KEGG R09074; MetaNetX MNXR103519

67. MAR06966, EC 2.5.1.46
   1,3-diaminopropane + 1-pyrroline <-> dehydrospermidine  (cytosol)
   Genes: DHPS
   Evidence: PMID 9188485, 9188485, 9188485, 9188485
   MetaNetX MNXR103563

68. L-Arginine amidinohydrolase, EC 3.5.3.1
   arginine + H2O -> ornithine + urea  (mitochondria)
   Genes: ARG2
   Rhea 20570, 20569; KEGG R00551; MetaNetX MNXR95945

69. MAR08427, EC 2.7.3.2
   ADP + creatine-phosphate + H+ <-> ATP + creatine  (mitochondria)
   Genes: CKM or CKMT2 or CKB or CKMT1A or CKMT1B
   MetaNetX MNXR96757

70. MAR08431
   creatine-phosphate -> creatinine + Pi  (cytosol)
   MetaNetX MNXR96917

71. MAR08432, EC 1.5.8.3
   FAD + sarcosine + THF -> 5,10-methylene-THF + FADH2 + glycine  (mitochondria)
   Genes: SARDH
   MetaNetX MNXR104274

72. D-Proline:oxygen oxidoreductase, EC 1.4.3.3
   D-proline + O2 -> 1-pyrroline-2-carboxylate + H+ + H2O2  (cytosol)
   Genes: DAO
   KEGG R02894; MetaNetX MNXR97783

73. 2, 3-Diketo-5-Methylthio-1-Phosphopentane Degradation Reaction
   2,3-diketo-5-methylthiopentyl-1-phosphate + H2O + O2 -> 4-methylthio-2-oxobutanoic acid + formate + 2 H+ + Pi  (cytosol)
   Evidence: PMID 2543672
   MetaNetX MNXR97497

74. MAR08607
   4-methylthio-2-oxobutanoic acid + glutamine + 2 H+ -> glutamate + methionine  (cytosol)
   MetaNetX MNXR105128

75. D-Proline Oxidase, Perixosomal, EC 1.4.3.3
   FAD + D-proline -> FADH2 + H+ + 1-pyrroline-2-carboxylate  (peroxisome)
   Genes: DAO
   Evidence: PMID 16141519
   MetaNetX MNXR97780

76. N4-Acetylaminobutanal:NAD+ Oxidoreductase, Mitochondrial, EC 1.5.1.12
   H2O + NAD+ + N4-acetylaminobutanal -> 2 H+ + NADH + 4-acetamidobutanoate  (mitochondria)
   Genes: ALDH2 or ALDH1B1 or ALDH4A1
   MetaNetX MNXR101805

77. L-Proline, 2-Oxoglutarate:Oxygen Oxidoreductase (4-Hydroxylating), Endoplasmatic Reticulum, EC 1.14.11.2
   O2 + AKG + proline -> CO2 + succinate + trans-4-hydroxy-L-proline  (endoplasmic reticulum)
   Genes: (P4HA1 and P4HB) or (P4HA2 and P4HB)
   Evidence: PMID 12714038, 2543975, 3034602
   MetaNetX MNXR103186

78. L-Arginine, NADPH:Oxygen Oxidoreductase (Nitric-Oxide-Forming), EC 1.14.13.39
   arginine + 2 NADPH + 2 O2 -> citrulline + 2 H2O + 2 NADP+ + NO  (cytosol)
   Genes: NOS2 or NOS1 or NOS3
   Evidence: PMID 11125020, 7515853

79. L-Erythro-4-Hydroxyglutamate:2-Oxoglutarate Aminotransferase, EC 2.6.1.1
   AKG + L-erythro-4-hydroxyglutamate -> glutamate + 4-hydroxy-2-oxoglutarate  (cytosol)
   Genes: GOT1
   Evidence: PMID 13948827
   MetaNetX MNXR97908

80. MAR03819, EC 1.5.1.12
   1-pyrroline-5-carboxylate + H+ + H2O <-> L-glutamate 5-semialdehyde  (cytosol)
   Genes: ALDH4A1
   Rhea 28234; KEGG R03314; MetaNetX MNXR99897

81. L-Proline:NADP+ 5-oxidoreductase, EC 1.5.1.2
   1-pyrroline-5-carboxylate + 2 H+ + NADPH -> NADP+ + proline  (cytosol)
   Genes: PYCR3 or PYCR2
   Evidence: PMID 12514185, 2722838, 3768405, 6250440
   Rhea 14109; KEGG R01251; MetaNetX MNXR102302

82. L-Proline,2-oxoglutarate:oxygen oxidoreductase (4-hydroxylating), EC 1.14.11.2
   AKG + O2 + proline -> CO2 + succinate + trans-4-hydroxy-L-proline  (cytosol)
   Genes: P4HA2 or P4HA1 or P4HA3
   Rhea 51508; KEGG R01252; MetaNetX MNXR103186

83. trans-4-Hydroxy-L-proline:NAD+ 5-oxidoreductase, EC 1.5.1.2
   NAD+ + trans-4-hydroxy-L-proline -> 2 H+ + L-1-pyrroline-3-hydroxy-5-carboxylate + NADH  (cytosol)
   Genes: PYCR3 or PYCR2 or PYCR1
   Evidence: PMID 12514185, 3768405, 6250440, 675382
   KEGG R03291; MetaNetX MNXR100698

84. trans-4-Hydroxy-L-proline:NADP+ 5-oxidoreductase, EC 1.5.1.2
   NADP+ + trans-4-hydroxy-L-proline -> 2 H+ + L-1-pyrroline-3-hydroxy-5-carboxylate + NADPH  (cytosol)
   Genes: PYCR3 or PYCR2 or PYCR1
   Evidence: PMID 12514185, 3768405, 6250440, 675382
   KEGG R03293; MetaNetX MNXR100699

85. L-proline:(acceptor) oxidoreductase, EC 1.5.99.8
   FAD + proline -> 1-pyrroline-5-carboxylate + FADH2 + H+  (cytosol)
   Genes: PRODH2
   KEGG R10507; MetaNetX MNXR103187

86. L-Proline:NAD+ 5-oxidoreductase, EC 1.5.1.2
   1-pyrroline-5-carboxylate + 2 H+ + NADH -> NAD+ + proline  (cytosol)
   Genes: PYCR3 or PYCR2
   Evidence: PMID 12376638, 12514185, 16730026, 3768405, 6250440, 9003320
   Rhea 14105; KEGG R01248; MetaNetX MNXR102303

87. L-Proline:NAD+ 5-oxidoreductase, EC 1.5.1.2
   1-pyrroline-5-carboxylate + 2 H+ + NADH -> NAD+ + proline  (mitochondria)
   Genes: PYCR2 or PYCR1
   Rhea 14105; KEGG R01248; MetaNetX MNXR102303

88. L-Proline,2-oxoglutarate:oxygen oxidoreductase (4-hydroxylating), EC 1.14.11.2
   AKG + O2 + proline -> CO2 + succinate + trans-4-hydroxy-L-proline  (mitochondria)
   Genes: P4HA2 or P4HA1 or P4HA3
   Rhea 51508; KEGG R01252; MetaNetX MNXR103186

89. trans-4-Hydroxy-L-proline:NAD+ 5-oxidoreductase, EC 1.5.1.2
   NAD+ + trans-4-hydroxy-L-proline -> 2 H+ + L-1-pyrroline-3-hydroxy-5-carboxylate + NADH  (mitochondria)
   Genes: PYCR3 or PYCR2 or PYCR1
   Evidence: PMID 12514185, 3768405, 6250440, 675382
   KEGG R03291; MetaNetX MNXR100698

90. L-1-pyrroline-3-hydroxy-5-carboxylate:NAD+ oxidoreductase, EC 1.5.1.12
   2 H2O + L-1-pyrroline-3-hydroxy-5-carboxylate + NAD+ -> H+ + L-erythro-4-hydroxyglutamate + NADH  (mitochondria)
   Genes: ALDH4A1
   Evidence: PMID 1286669, 15535970, 2211729
   Rhea 31155; KEGG R04444; MetaNetX MNXR102616

91. L-erythro-4-hydroxyglutamate:2-oxoglutarate aminotransferase, EC 2.6.1.1, 2.6.1.23
   AKG + L-erythro-4-hydroxyglutamate -> 4-hydroxy-2-oxoglutarate + glutamate  (mitochondria)
   Genes: GOT1 or GOT2
   Rhea 31235; KEGG R05052; MetaNetX MNXR109292

92. 4-hydroxy-2-oxoglutarate glyoxylate-lyase (pyruvate-forming), EC 4.1.3.16
   4-hydroxy-2-oxoglutarate -> glyoxalate + pyruvate  (mitochondria)
   Genes: HOGA1
   Rhea 18169; KEGG R00470; MetaNetX MNXR97219

93. L-erythro-4-Hydroxyglutamate:NAD+ oxidoreductase, EC 1.5.1.12
   2 H+ + L-erythro-4-hydroxyglutamate + NADH <-> H2O + L-4-hydroxyglutamate semialdehyde + NAD+  (mitochondria)
   Genes: ALDH4A1
   Rhea 31243; KEGG R05051; MetaNetX MNXR95015

94. MAR08096, EC 1.5.1.12
   H+ + H2O + L-1-pyrroline-3-hydroxy-5-carboxylate <-> L-4-hydroxyglutamate semialdehyde  (mitochondria)
   Genes: ALDH4A1
   KEGG R04443; MetaNetX MNXR102617

95. D-aspartate:2-oxoglutarate aminotransferase, EC 2.6.1.21
   L-erythro-4-hydroxyglutamate + OAA -> 4-hydroxy-2-oxoglutarate + aspartate  (mitochondria)
   Genes: GOT2
   KEGG R05053; MetaNetX MNXR109293, MNXR97910

96. L-1-pyrroline-3-hydroxy-5-carboxylate:NADP+ oxidoreductase, EC 1.5.1.12
   2 H2O + L-1-pyrroline-3-hydroxy-5-carboxylate + NADP+ -> H+ + L-erythro-4-hydroxyglutamate + NADPH  (mitochondria)
   Genes: ALDH4A1
   Evidence: PMID 1286669, 2211729
   Rhea 24943; KEGG R04445; MetaNetX MNXR105368

97. trans-4-Hydroxy-L-proline:NADP+ 5-oxidoreductase, EC 1.5.1.2
   NADP+ + trans-4-hydroxy-L-proline -> 2 H+ + L-1-pyrroline-3-hydroxy-5-carboxylate + NADPH  (mitochondria)
   Genes: PYCR3 or PYCR2 or PYCR1
   Evidence: PMID 12514185, 3768405, 6250440, 675382
   KEGG R03293; MetaNetX MNXR100699

98. L-proline:(acceptor) oxidoreductase, EC 1.5.99.8
   FAD + proline -> 1-pyrroline-5-carboxylate + FADH2 + H+  (mitochondria)
   Genes: PRODH or PRODH2
   Evidence: PMID 18506409
   KEGG R10507; MetaNetX MNXR103187

99. L-Proline:NADP+ 5-oxidoreductase, EC 1.5.1.2
   1-pyrroline-5-carboxylate + 2 H+ + NADPH -> NADP+ + proline  (mitochondria)
   Genes: PYCR2 or PYCR1
   Rhea 14109; KEGG R01251; MetaNetX MNXR102302